One subsystem of SRR9205963.asm1 (Gibbons-Lab/2021_microbiome_course_data), a genome-scale metabolic model of an organism or community that the file does not name: 3 reactions and 3 genes.
The model file names no subsystems; reactions are grouped by the subsystem or pathway that their identifiers have in BiGG, VMH, KEGG or MetaCyc, so a group may be only a fragment of its pathway.

1. CAt6
   Calcium [cytosol] + Sodium [extracellular space] <-> Calcium [extracellular space] + Sodium [cytosol]
   Genes: k141_63_168
   Rhea 29255, 29256; MetaNetX MNXR96460

2. GALt2_3
   Beta D-Galactose [extracellular space] + H+ [extracellular space] -> Beta D-Galactose [cytosol] + H+ [cytosol]

3. NAt6
   H+ [extracellular space] + Sodium [extracellular space] -> H+ [cytosol] + Sodium [cytosol]
   Genes: k141_39_26 or k141_53_14

Genes: k141_63_168, k141_39_26, k141_53_14

Subsystem: Secondary transporters